Sulfur metabolism in an organism or community that the file does not name
Subsystem of draft (petemeng/metagenomics-best-practices), a genome-scale metabolic model of an organism or community that the file does not name. It holds 4 reactions and 2 genes.
The model file names no subsystems; reactions are grouped by the subsystem or pathway that their identifiers have in BiGG, VMH, KEGG or MetaCyc, so a group may be only a fragment of its pathway.

- Aminoacetaldehyde + H2O + Nicotinamide adenine dinucleotide <=> Glycine + 2 H+ + Nicotinamide adenine dinucleotide - reduced in the cytosol. Aminoacetaldehyde oxidation, no gene assigned. MetaNetX MNXR95752.
- Adenosine 5'-phosphosulfate + Reduced thioredoxin => AMP + 2 H+ + Sulfite + Oxidized thioredoxin in the cytosol. Adenosine 5'-phosphosulfate reductase; (EC 1.8.4.10), encoded by TRUNC_070__k141_16170_41. KEGG R07176; MetaNetX MNXR95901.
- Oxidized glutathione + Hydrogen sulfide + Sulfite => 2 Reduced glutathione + Thiosulfate in the cytosol. Thiosulfate Reductase (EC 2.8.1.3), no gene assigned. Rhea 14505, 14506; KEGG R01875; MetaNetX MNXR104963.
- Adenosine 5'-phosphosulfate + Glutaredoxin (reduced) => AMP + Glutaredoxin (oxidized) + 2 H+ + Sulfite in the cytosol. Adenosine 5  phosphosulfate reductase, encoded by TRUNC_070__k141_42102_17.